AGORA2 Lactobacillus paracasei LC2W: Tryptophan metabolism
Organism: Lactobacillus paracasei LC2W
12 reactions and 12 genes.
Reactions are grouped by the subsystem they have in other AGORA2 strains.

- 3-hydroxy-L-kynurenine + proton -> 3-Hydroxykynurenamine + Carbon dioxide in the cytoplasm. 3-Hydroxykynurenamine Decarboxy-Lyase (EC 1.1.1.59), encoded by WP_012492116.1.
- 2 Acetyl-CoA <-> Acetoacetyl-CoA + Coenzyme A in the cytoplasm. Acetyl Coenzyme A C-Acetyltransferase (EC 2.3.1.9), encoded by LC2W_RS09505 or LC2W_RS09505 or WP_003575992.1.
- chorismate + L-glutamine -> anthranilate + L-glutamate + proton + Pyruvate in the cytoplasm. anthranilate synthase (EC 4.1.3.27), no gene assigned.
- anthranilate + 5-Phospho-alpha-D-ribose 1-diphosphate -> Diphosphate + N-(5-Phospho-D-ribosyl)anthranilate in the cytoplasm. anthranilate phosphoribosyltransferase (EC 2.4.2.18), encoded by 999378.3.76_5.peg.
- N-(5-Phospho-D-ribosyl)anthranilate <-> 1-(2-Carboxyphenylamino)-1-deoxy-D-ribulose 5-phosphate in the cytoplasm. phosphoribosylanthranilate isomerase (EC 5.3.1.24), encoded by 999378.3.74_6.peg.
- 1-(2-Carboxyphenylamino)-1-deoxy-D-ribulose 5-phosphate + proton -> C-(3-Indolyl)-glycerol 3-phosphate + Carbon dioxide + Water in the cytoplasm. indole-3-glycerol-phosphate synthase (EC 4.1.1.48), encoded by 999378.3.75_9.peg.
- C-(3-Indolyl)-glycerol 3-phosphate + L-serine -> Glyceraldehyde 3-phosphate + Water + L-tryptophan in the cytoplasm. tryptophan synthase (indoleglycerol phosphate) (EC 4.2.1.20), encoded by 999378.3.72_10.peg or 999378.3.73_11.peg.
- C-(3-Indolyl)-glycerol 3-phosphate <-> Glyceraldehyde 3-phosphate + Indole in the cytoplasm. (1S,2R)-1-C-(indol-3-yl)glycerol 3-phosphate (EC 4.2.1.20), encoded by LC2W_RS00380 and LC2W_RS00375.
- Indole + L-serine -> Water + L-tryptophan in the cytoplasm. tryptophan synthase (indole) (EC 4.2.1.122, 4.2.1.20), encoded by LC2W_RS00375 and LC2W_RS00380.
- 5-(beta-Formylethyl)-4,6-dihydroxypicolinate + Water + Nicotinamide adenine dinucleotide phosphate <-> 5-(beta-Carboxyethyl)-4,6-dihydroxypicolinate + 2 proton + Nicotinamide adenine dinucleotide phosphate - reduced in the cytoplasm. 5-(2-Formylethyl)-4,6-dihydroxypicolinate: NADP+ Oxidoreductase, encoded by WP_012490804.1 or LC2W_RS00525.
- 5-(beta-Formylethyl)-4,6-dihydroxypicolinate + Water + Nicotinamide adenine dinucleotide <-> 5-(beta-Carboxyethyl)-4,6-dihydroxypicolinate + 2 proton + Nicotinamide adenine dinucleotide - reduced in the cytoplasm. 5-(2-Formylethyl)-4,6-dihydroxypicolinate: NAD+ Oxidoreductase, encoded by LC2W_RS00525 or WP_012490804.1.
- 3-hydroxyanthranilate <-> 2-Aminophenol + Carbon dioxide in the cytoplasm. 3-Hydroxyanthranilate carboxylyase, encoded by WP_012492116.1.

Genes: WP_012492116.1, LC2W_RS09505, WP_003575992.1, 999378.3.76_5.peg, WP_012490804.1, LC2W_RS00525, 999378.3.75_9.peg, 999378.3.74_6.peg, 999378.3.72_10.peg, 999378.3.73_11.peg, LC2W_RS00375, LC2W_RS00380